Pathway: Glyoxylate and dicarboxylate metabolism - Bifidobacterium breve NCFB 2258
KEGG pathway bbrn00630
Organism: Bifidobacterium breve NCFB 2258 (Prokaryotes > Bacteria > Actinomycetota > Bifidobacterium)
The steps and any description are KEGG's general ones. This genome's genes are matched to them by orthology.
Class: Metabolism > Carbohydrate metabolism

Reactions:
Propanoyl-CoA => (S)-Methylmalonyl-CoA. ATP + Propanoyl-CoA + HCO3- <=> ADP + Orthophosphate + (S)-Methylmalonyl-CoA (R01859, EC 6.4.1.3). Catalysed by propionyl-CoA carboxylase beta subunit: B2258_1740; acetyl-CoA/propionyl-CoA/long-chain acyl-CoA carboxylase, biotin carboxylase, biotin carboxyl carrier protein: B2258_1741.
2-Phosphoglycolate => Glycolate. 2-Phosphoglycolate + H2O <=> Glycolate + Orthophosphate (R01334, EC 3.1.3.18). Catalysed by phosphoglycolate phosphatase: B2258_1403, B2258_0996.
Glycine => Ammonia. Glycine + Tetrahydrofolate + NAD+ <=> 5,10-Methylenetetrahydrofolate + Ammonia + CO2 + NADH + H+ (R01221, EC 1.4.1.27). Catalysed by dihydrolipoyl dehydrogenase: B2258_0640; glycine cleavage system H protein: B2258_0434.
Acetyl-CoA + Oxaloacetate <=> Citrate. Citrate + CoA <=> Acetyl-CoA + H2O + Oxaloacetate (R00351, EC 2.3.3.1). Catalysed by citrate synthase: B2258_1441.
Citrate <=> cis-Aconitate. Citrate <=> cis-Aconitate + H2O (R01325, EC 4.2.1.3). Catalysed by aconitate hydratase: B2258_1168.
cis-Aconitate <=> Isocitrate. Isocitrate <=> cis-Aconitate + H2O (R01900, EC 4.2.1.3). Catalysed by aconitate hydratase: B2258_1168.
L-Glutamate => L-Glutamine. ATP + L-Glutamate + Ammonia <=> ADP + Orthophosphate + L-Glutamine (R00253, EC 6.3.1.2). Catalysed by glutamine synthetase: B2258_1254, B2258_0638.
D-Glycerate => 2-Phospho-D-glycerate. D-Glycerate + ATP <=> 2-Phospho-D-glycerate + ADP (R08572, EC 2.7.1.165). Catalysed by glycerate 2-kinase: B2258_1200.
Ethylene glycol <=> Glycolaldehyde. Ethylene glycol + NAD+ <=> Glycolaldehyde + NADH + H+ (R01781, EC 1.1.1.77). Catalysed by lactaldehyde reductase: B2258_1485.
